Fatty acid biosynthesis in Escherichia coli KTE29
Subsystem of AGORA2 Escherichia coli KTE29, a genome-scale metabolic model of Escherichia coli KTE29, version 2.01. It holds 3 reactions and 2 genes.

- 3-Hydroxy-OPC4-CoA + NAD+ <=> 3-Oxo-OPC4-CoA + H+ + NADH in the cytosol. 3-Hydroxy-OPC4-CoA :NAD+ Oxidoreductase, encoded by WEQ_RS11005 or WEQ_RS03640.
- 3-Hydroxy-OPC6-CoA + NAD+ <=> 3-Oxo-OPC6-CoA + H+ + NADH in the cytosol. 3-Hydroxy-OPC6-CoA:NAD+ Oxidoreductase, encoded by WEQ_RS03640 or WEQ_RS11005.
- 3-Hydroxy-OPC8-CoA + NAD+ <=> 3-Oxo-OPC8-CoA + H+ + NADH in the cytosol. 3-Hydroxy-OPC8-CoA:NAD+ Oxidoreductase, encoded by WEQ_RS11005 or WEQ_RS03640.